One subsystem of AGORA 1.03 Parabacteroides johnsonii DSM 18315, a genome-scale metabolic model of Parabacteroides johnsonii DSM 18315: 9 reactions and 8 genes.

reaction | equation | compartment | EC | gene rule | PMID
S-adenosylmethione:2-demthylmenaquinone methyltransferase (menaquinone 8) | 2-Demethylmenaquinone 8 + S-Adenosyl-L-methionine <-> S-Adenosyl-L-homocysteine + H+ + Menaquinone 8 | cytosol | - | 537006.5.peg.1620 | -
2-heptaprenyl-1,4-naphthoquinone methyltransferase (EC 2.1.1.163) | S-Adenosyl-L-methionine + Demethylphylloquinone <-> S-Adenosyl-L-homocysteine + H+ + phylloquinone | cytosol | - | 537006.5.peg.1620 or 537006.5.peg.1620 | -
isochorismate synthase | chorismate <-> Isochorismate | cytosol | 5.4.4.2 | 537006.5.peg.1443 or 537006.5.peg.1443 | -
2-succinyl-5-enolpyruvyl-6-hydroxy-3-cyclohexene-1-carboxylic-acid synthase | 2-Oxoglutarate + H+ + Isochorismate -> 2-Succinyl-5-enolpyruvyl-6-hydroxy-3-cyclohexene-1-carboxylate + CO2 | cytosol | - | 537006.5.peg.1418 | -
O-succinylbenzoate-CoA synthase | 2-Succinyl-6-hydroxy-2,4-cyclohexadiene-1-carboxylate -> H2O + o-Succinylbenzoate | cytosol | 4.2.1.113 | 537006.5.peg.1416 | -
o-succinylbenzoate-CoA ligase | ATP + CoA + o-Succinylbenzoate -> AMP + Diphosphate + O-Succinylbenzoyl-CoA | cytosol | 6.2.1.26 | 537006.5.peg.1415 | -
naphthoate synthase | O-Succinylbenzoyl-CoA -> CoA + 1,4-Dihydroxy-2-naphthoate | cytosol | 4.1.3.36 | 537006.5.peg.1417 | -
1,4-dihydroxy-2-naphthoate octaprenyltransferase (EC 2.5.1.74) | 1,4-Dihydroxy-2-naphthoate + Phytyl diphosphate <-> CO2 + Demethylphylloquinone + H+ + Diphosphate | cytosol | - | 537006.5.peg.1125 and 537006.5.peg.1126 | -
1,4-dihydroxy-2-naphthoate octaprenyltransferase | 1,4-Dihydroxy-2-naphthoate + H+ + all-trans-Octaprenyl diphosphate -> 2-Demethylmenaquinol 8 + CO2 + Diphosphate | cytosol | 2.5.1.74 | 537006.5.peg.1125 and 537006.5.peg.1126 | -

Genes: 537006.5.peg.1620, 537006.5.peg.1125, 537006.5.peg.1126, 537006.5.peg.1443, 537006.5.peg.1417, 537006.5.peg.1418, 537006.5.peg.1415, 537006.5.peg.1416

Subsystem: Ubiquinone and other terpenoid-quinone biosynthesis